One subsystem of 220684.0 (lanl/friendlyNets), a genome-scale metabolic model of Neobacillus drentensis: 3 reactions and 3 genes.
The model file names no subsystems; reactions are grouped by the subsystem or pathway that their identifiers have in BiGG, VMH, KEGG or MetaCyc, so a group may be only a fragment of its pathway.

1. UDP-N-acetylmuramate:L-alanine ligase (ADP-forming), EC 6.3.2.8
   UDP-MurNAc + ATP + L-Alanine -> UDP-N-acetylmuramoyl-L-alanine + ADP + Phosphate + H+  (cytosol)
   Genes: ULT55990.1

2. UDP-N-acetylmuramoyl-L-alanine:D-glutamate ligase(ADP-forming), EC 6.3.2.9
   D-Glutamate + ATP + UDP-N-acetylmuramoyl-L-alanine -> ADP + Phosphate + H+ + UDP-N-acetylmuramoyl-L-alanyl-D-glutamate  (cytosol)
   Genes: ULT58497.1

3. glutamate racemase, EC 5.1.1.3
   L-Glutamate <-> D-Glutamate  (cytosol)
   Genes: ULT59914.1

Genes: ULT55990.1, ULT58497.1, ULT59914.1

Subsystem: D-Glutamine and D-glutamate metabolism